Cardiolipin Biosynthesis CL(16:0/18:2(9Z,12Z)/22:5(7Z,10Z,13Z,16Z,19Z)/18:2(9Z,12Z)) (SMP0068747, PW069760)

Organism: Mus musculus
Category: Metabolic

Description
Cardiolipin (CL) is an important component of the inner mitochondrial membrane where it constitutes about 20% of the total lipid composition. It is essential for the optimal function of numerous enzymes that are involved in mitochondrial energy metabolism (Wikipedia). Cardiolipin biosynthesis occurs mainly in the mitochondria, but there also exists an alternative synthesis route for CDP-diacylglycerol that takes place in the endoplasmic reticulum. This second route may supplement this pathway. All membrane-localized enzymes are coloured dark green in the image. First, dihydroxyacetone phosphate (or glycerone phosphate) from glycolysis is used by the cytosolic enzyme glycerol-3-phosphate dehydrogenase [NAD(+)] to synthesize sn-glycerol 3-phosphate. Second, the mitochondrial outer membrane enzyme glycerol-3-phosphate acyltransferase esterifies an acyl-group to the sn-1 position of sn-glycerol 3-phosphate to form 1-acyl-sn-glycerol 3-phosphate (lysophosphatidic acid or LPA). Third, the enzyme 1-acyl-sn-glycerol-3-phosphate acyltransferase converts LPA into phosphatidic acid (PA or 1,2-diacyl-sn-glycerol 3-phosphate) by esterifying an acyl-group to the sn-2 position of the glycerol backbone. PA is then transferred to the inner mitochondrial membrane to continue cardiolipin synthesis. Fourth, magnesium-dependent phosphatidate cytidylyltransferase catalyzes the conversion of PA into CDP-diacylglycerol. Fifth, CDP-diacylglycerol--glycerol-3-phosphate 3-phosphatidyltransferase synthesizes phosphatidylglycerophosphate (PGP). Sixth, phosphatidylglycerophosphatase and protein-tyrosine phosphatase dephosphorylates PGP to form phosphatidylglycerol (PG). Last, cardiolipin synthase catalyzes the synthesis of cardiolipin by transferring a phosphatidyl group from a second CDP-diacylglycerol to PG. It requires a divalent metal cation cofactor.

Reactions
1. NADH + Dihydroxyacetone phosphate + Hydrogen Ion => NAD + Glycerol 3-phosphate; catalysed by Glycerol-3-phosphate dehydrogenase [NAD(+)], cytoplasmic (Gpd1)
2. Palmityl-CoA + Glycerol 3-phosphate => Coenzyme A + LPA(16:0/0:0); catalysed by Glycerol-3-phosphate acyltransferase 1, mitochondrial (Gpam)
3. Linoleoyl-CoA + LPA(16:0/0:0) => Coenzyme A + PA(16:0/18:2(9Z,12Z)); catalysed by 1-acyl-sn-glycerol-3-phosphate acyltransferase epsilon (Agpat5)
4. Transport: PA(16:0/18:2(9Z,12Z)) [Mitochondrial Outer Membrane] => PA(16:0/18:2(9Z,12Z)) [Mitochondrial Inner Membrane]
5. Cytidine triphosphate + PA(16:0/18:2(9Z,12Z)) => CDP-DG(16:0/18:2(9Z,12Z)) + Pyrophosphate; catalysed by Phosphatidate cytidylyltransferase 2 (Cds2); EC 2.7.7.41
6. CDP-DG(16:0/18:2(9Z,12Z)) + Glycerol 3-phosphate => Cytidine monophosphate + PGP(16:0/18:2(9Z,12Z)); catalysed by CDP-diacylglycerol--glycerol-3-phosphate 3-phosphatidyltransferase, mitochondrial (Pgs1); EC 2.7.8.5
7. Water + PGP(16:0/18:2(9Z,12Z)) => PG(16:0/18:2(9Z,12Z)) + Phosphate; catalysed by Phosphatidylglycerophosphatase and protein-tyrosine phosphatase 1 (Ptpmt1)
8. CDP-DG(22:5(7Z,10Z,13Z,16Z,19Z)/18:2(9Z,12Z)) + PG(16:0/18:2(9Z,12Z)) => Cytidine monophosphate + CL(16:0/18:2(9Z,12Z)/22:5(7Z,10Z,13Z,16Z,19Z)/18:2(9Z,12Z)); catalysed by Cardiolipin synthase (CMP-forming) (Crls1)

Linked pathways
Glycolysis via Dihydroxyacetone phosphate

Proteins
Glycerol-3-phosphate acyltransferase 1, mitochondrial (Gpam, Q61586); Phosphatidylglycerophosphatase and protein-tyrosine phosphatase 1 (Ptpmt1, Q66GT5); CDP-diacylglycerol--glycerol-3-phosphate 3-phosphatidyltransferase, mitochondrial (Pgs1, Q8BHF7); Phosphatidate cytidylyltransferase 2 (Cds2, Q99L43); 1-acyl-sn-glycerol-3-phosphate acyltransferase epsilon (Agpat5, Q9D1E8); Cardiolipin synthase (CMP-forming) (Crls1, Q80ZM8); Glycerol-3-phosphate dehydrogenase [NAD(+)], cytoplasmic (Gpd1, P13707)

Metabolites
CDP-DG(16:0/18:2(9Z,12Z)); CDP-DG(22:5(7Z,10Z,13Z,16Z,19Z)/18:2(9Z,12Z)); CL(16:0/18:2(9Z,12Z)/22:5(7Z,10Z,13Z,16Z,19Z)/18:2(9Z,12Z)); Coenzyme A; Cytidine monophosphate; Cytidine triphosphate; Dihydroxyacetone phosphate; Glycerol 3-phosphate; Hydrogen Ion; LPA(16:0/0:0); Linoleoyl-CoA; NAD; NADH; PA(16:0/18:2(9Z,12Z)); PG(16:0/18:2(9Z,12Z)); PGP(16:0/18:2(9Z,12Z)); Palmityl-CoA; Phosphate; Pyrophosphate; Water